A KEGG organism pathway
Organism: Moraxella haemolytica (Prokaryotes > Bacteria > other Gammaproteobacteria > Moraxella) (part 1 of 2)
Projected from a reference pathway through KEGG orthologs, so not all of it need apply to this organism.

## Reaction sequence 1
1) Benzoate <=> (1R,6S)-1,6-Dihydroxycyclohexa-2,4-diene-1-carboxylate. Benzoate + NADH + H+ + Oxygen <=> (1R,6S)-1,6-Dihydroxycyclohexa-2,4-diene-1-carboxylate + NAD+ (R05621, EC 1.14.12.10). Catalysed by benzoate/toluate 1,2-dioxygenase subunit alpha: benA (LU276_00885); benzoate/toluate 1,2-dioxygenase subunit beta: benB (LU276_00890); benzoate/toluate 1,2-dioxygenase reductase component: LU276_00895.
2) (1R,6S)-1,6-Dihydroxycyclohexa-2,4-diene-1-carboxylate <=> Catechol. (1R,6S)-1,6-Dihydroxycyclohexa-2,4-diene-1-carboxylate + NAD+ <=> Catechol + NADH + CO2 + H+ (R00813, EC 1.3.1.25). Catalysed by dihydroxycyclohexadiene carboxylate dehydrogenase: LU276_00910.
3) New starting compound: Toluate <=> cis-1,2-Dihydroxy-4-methylcyclohexa-3,5-diene-1-carboxylate. Toluate + Oxygen + NADH + H+ <=> cis-1,2-Dihydroxy-4-methylcyclohexa-3,5-diene-1-carboxylate + NAD+ (R05290, EC 1.14.12.-). Catalysed by benzoate/toluate 1,2-dioxygenase subunit alpha: benA; benzoate/toluate 1,2-dioxygenase subunit beta: benB; benzoate/toluate 1,2-dioxygenase reductase component: LU276_00895.
4) cis-1,2-Dihydroxy-4-methylcyclohexa-3,5-diene-1-carboxylate <=> 4-Methylcatechol. cis-1,2-Dihydroxy-4-methylcyclohexa-3,5-diene-1-carboxylate + NAD+ <=> 4-Methylcatechol + CO2 + NADH + H+ (R05292, EC 1.3.1.67). Catalysed by dihydroxycyclohexadiene carboxylate dehydrogenase: LU276_00910.
5) New starting compound: o-Toluate <=> 1,2-Dihydroxy-6-methylcyclohexa-3,5-dienecarboxylate. o-Toluate + Oxygen + NADH + H+ <=> 1,2-Dihydroxy-6-methylcyclohexa-3,5-dienecarboxylate + NAD+ (R05428, EC 1.14.12.-). Catalysed by benzoate/toluate 1,2-dioxygenase subunit alpha: benA; benzoate/toluate 1,2-dioxygenase subunit beta: benB; benzoate/toluate 1,2-dioxygenase reductase component: LU276_00895.
6) 1,2-Dihydroxy-6-methylcyclohexa-3,5-dienecarboxylate <=> 2,3-Dihydroxytoluene. 1,2-Dihydroxy-6-methylcyclohexa-3,5-dienecarboxylate + NAD+ <=> 2,3-Dihydroxytoluene + NADH + CO2 + H+ (R05314, EC 1.3.1.68). Catalysed by dihydroxycyclohexadiene carboxylate dehydrogenase: LU276_00910.
7) New starting compound: m-Methylbenzoate <=> 1,6-Dihydroxy-5-methylcyclohexa-2,4-dienecarboxylate. m-Methylbenzoate + NADH + Oxygen + H+ <=> 1,6-Dihydroxy-5-methylcyclohexa-2,4-dienecarboxylate + NAD+ (R05665, EC 1.14.12.-). Catalysed by benzoate/toluate 1,2-dioxygenase subunit alpha: benA; benzoate/toluate 1,2-dioxygenase subunit beta: benB; benzoate/toluate 1,2-dioxygenase reductase component: LU276_00895.
8) 1,6-Dihydroxy-5-methylcyclohexa-2,4-dienecarboxylate <=> 2,3-Dihydroxytoluene. 1,6-Dihydroxy-5-methylcyclohexa-2,4-dienecarboxylate + NAD+ <=> 2,3-Dihydroxytoluene + CO2 + NADH + H+ (R05309, EC 1.3.1.-). Catalysed by dihydroxycyclohexadiene carboxylate dehydrogenase: LU276_00910.

## Reaction sequence 2
1) Oxaloacetate + Propanoyl-CoA <=> 2-Methylcitrate. 2-Methylcitrate + CoA <=> Propanoyl-CoA + Oxaloacetate + H2O (R00931, EC 2.3.3.5). Catalysed by 2-methylcitrate synthase: prpC (LU276_02245).
2) 2-Methylcitrate <=> 2-Methyl-trans-aconitate. 2-Methylcitrate <=> 2-Methyl-trans-aconitate + H2O (R11263, EC 4.2.1.117). Catalysed by 2-methylcitrate dehydratase (2-methyl-trans-aconitate forming): acnD (LU276_02240).
3) 2-Methyl-trans-aconitate <=> (Z)-But-2-ene-1,2,3-tricarboxylate (R11264, EC 5.3.3.-). Catalysed by 2-methylaconitate isomerase: prpF (LU276_02220).
4) (Z)-But-2-ene-1,2,3-tricarboxylate <=> (2S,3R)-3-Hydroxybutane-1,2,3-tricarboxylate. (2S,3R)-3-Hydroxybutane-1,2,3-tricarboxylate <=> (Z)-But-2-ene-1,2,3-tricarboxylate + H2O (R04425, EC 4.2.1.99). Catalysed by aconitate hydratase 2 / 2-methylisocitrate dehydratase: LU276_07415.
5) (2S,3R)-3-Hydroxybutane-1,2,3-tricarboxylate <=> Succinate. (2S,3R)-3-Hydroxybutane-1,2,3-tricarboxylate <=> Pyruvate + Succinate (R00409, EC 4.1.3.30). Catalysed by isocitrate/methylisocitrate lyase: LU276_08090; methylisocitrate lyase: prpB (LU276_02260).
6) Succinate <=> Fumarate. Quinone + Succinate <=> Hydroquinone + Fumarate (R02164, EC 1.3.5.1). Catalysed by succinate dehydrogenase flavoprotein subunit: sdhA (LU276_00305); succinate dehydrogenase iron-sulfur subunit: LU276_00310; succinate dehydrogenase cytochrome b subunit: sdhC (LU276_00295); succinate dehydrogenase membrane anchor subunit: sdhD (LU276_00300).
7) Fumarate <=> (S)-Malate. (S)-Malate <=> Fumarate + H2O (R01082, EC 4.2.1.2). Catalysed by fumarate hydratase, class I: LU276_08765; fumarate hydratase, class II: fumC (LU276_05070).
8) (S)-Malate <=> Oxaloacetate. (S)-Malate + NAD+ <=> Oxaloacetate + NADH + H+ (R00342, EC 1.1.1.37). Catalysed by malate dehydrogenase: LU276_07140.

## Reaction sequence 3
1) Catechol <=> cis,cis-Muconate. Catechol + Oxygen <=> cis,cis-Muconate (R00817, EC 1.13.11.1). Catalysed by catechol 1,2-dioxygenase: catA (LU276_00875).
2) cis,cis-Muconate <=> (S)-5-Oxo-2,5-dihydrofuran-2-acetate (R06989, EC 5.5.1.1). Catalysed by muconate cycloisomerase: LU276_00865.
3) (S)-5-Oxo-2,5-dihydrofuran-2-acetate <=> 2-Oxo-2,3-dihydrofuran-5-acetate (R06990, EC 5.3.3.4). Catalysed by muconolactone D-isomerase: catC (LU276_00870).
4) 2-Oxo-2,3-dihydrofuran-5-acetate <=> 3-Oxoadipate. 2-Oxo-2,3-dihydrofuran-5-acetate + H2O <=> 3-Oxoadipate (R02991, EC 3.1.1.24). Catalysed by 3-oxoadipate enol-lactonase: pcaD (LU276_00940).

## Reaction sequence 4
1) Acetyl-CoA <=> Acetyl phosphate. Acetyl-CoA + Orthophosphate <=> CoA + Acetyl phosphate (R00230, EC 2.3.1.8). Catalysed by phosphate acetyltransferase: pta (LU276_01845).
2) Acetyl phosphate <=> Acetate. ATP + Acetate <=> ADP + Acetyl phosphate (R00315, EC 2.7.2.1). Catalysed by acetate kinase: LU276_01840.

## Reaction sequence 5 (genes listed for only part of it)
1) CO2 + D-Ribulose 1,5-bisphosphate <=> 3-Phospho-D-glycerate. Reaction R00024. No gene is listed for this step.
2) 3-Phospho-D-glycerate <=> 3-Phospho-D-glyceroyl phosphate. ATP + 3-Phospho-D-glycerate <=> ADP + 3-Phospho-D-glyceroyl phosphate (R01512, EC 2.7.2.3). Catalysed by phosphoglycerate kinase: LU276_04535.
3) 3-Phospho-D-glyceroyl phosphate <=> D-Glyceraldehyde 3-phosphate. D-Glyceraldehyde 3-phosphate + Orthophosphate + NAD+ <=> 3-Phospho-D-glyceroyl phosphate + NADH + H+ (R01061, EC 1.2.1.12). Catalysed by glyceraldehyde 3-phosphate dehydrogenase (phosphorylating): LU276_05680, LU276_07040.
4) D-Glyceraldehyde 3-phosphate <=> Glycerone phosphate (R01015, EC 5.3.1.1). Catalysed by triosephosphate isomerase (TIM): tpiA (LU276_08990).
5) D-Glyceraldehyde 3-phosphate + Glycerone phosphate <=> D-Fructose 1,6-bisphosphate. D-Fructose 1,6-bisphosphate <=> Glycerone phosphate + D-Glyceraldehyde 3-phosphate (R01068, EC 4.1.2.13). Catalysed by fructose-bisphosphate aldolase, class II: fba (LU276_04545).
6) D-Fructose 1,6-bisphosphate <=> D-Fructose 6-phosphate. D-Fructose 1,6-bisphosphate + H2O <=> D-Fructose 6-phosphate + Orthophosphate (R00762, EC 3.1.3.11). Catalysed by fructose-1,6-bisphosphatase I: LU276_01060.
7) D-Fructose 6-phosphate + D-Glyceraldehyde 3-phosphate <=> D-Erythrose 4-phosphate + D-Xylulose 5-phosphate (R01067, EC 2.2.1.1). Catalysed by transketolase: tkt (LU276_07050).
8) D-Erythrose 4-phosphate + Glycerone phosphate <=> Sedoheptulose 1,7-bisphosphate. Sedoheptulose 1,7-bisphosphate <=> Glycerone phosphate + D-Erythrose 4-phosphate (R01829, EC 4.1.2.13). Catalysed by fructose-bisphosphate aldolase, class II: fba.
9) From the product of step 7: D-Erythrose 4-phosphate + D-Fructose 6-phosphate <=> Sedoheptulose 7-phosphate + D-Glyceraldehyde 3-phosphate. Reaction R08575. No gene is listed for this step.
10) From the product of step 8: Sedoheptulose 1,7-bisphosphate <=> Sedoheptulose 7-phosphate. Reaction R01845. No gene is listed for this step.
11) Sedoheptulose 7-phosphate + D-Glyceraldehyde 3-phosphate <=> D-Ribose 5-phosphate + D-Xylulose 5-phosphate (R01641, EC 2.2.1.1). Catalysed by transketolase: tkt.
12) D-Ribose 5-phosphate <=> D-Ribulose 5-phosphate (R01056, EC 5.3.1.6). Catalysed by ribose 5-phosphate isomerase A: rpiA (LU276_05000).
13) From the product of step 11: D-Xylulose 5-phosphate <=> D-Ribulose 5-phosphate. D-Ribulose 5-phosphate <=> D-Xylulose 5-phosphate (R01529, EC 5.1.3.1). Catalysed by ribulose-phosphate 3-epimerase: rpe (LU276_04485).
14) D-Ribulose 5-phosphate <=> D-Ribulose 1,5-bisphosphate. Reaction R01523. No gene is listed for this step.

## Reaction sequence 6 (genes listed for only part of it)
1) beta-D-Glucose 6-phosphate <=> D-Glucono-1,5-lactone 6-phosphate. Reaction R02736 or R10907. No gene is listed for this step.
2) D-Glucono-1,5-lactone 6-phosphate <=> 6-Phospho-D-gluconate. Reaction R02035. No gene is listed for this step.
3) 6-Phospho-D-gluconate <=> D-Ribulose 5-phosphate. Reaction R01528 or R10221. No gene is listed for this step.
4) D-Ribulose 5-phosphate <=> D-Xylulose 5-phosphate. Reaction R01529 (rpe), as in step 13 of reaction sequence 5.
5) From the product of step 3: D-Ribulose 5-phosphate <=> D-Ribose 5-phosphate. Reaction R01056 (rpiA), as in step 12 of reaction sequence 5.
6) D-Ribose 5-phosphate + D-Xylulose 5-phosphate <=> Sedoheptulose 7-phosphate + D-Glyceraldehyde 3-phosphate. Reaction R01641 (tkt), as in step 11 of reaction sequence 5.
7) Sedoheptulose 7-phosphate + D-Glyceraldehyde 3-phosphate <=> D-Erythrose 4-phosphate + D-Fructose 6-phosphate. Reaction R08575. No gene is listed for this step.
8) D-Erythrose 4-phosphate + D-Xylulose 5-phosphate <=> D-Fructose 6-phosphate + D-Glyceraldehyde 3-phosphate. Reaction R01067 (tkt), as in step 7 of reaction sequence 5.
9) D-Fructose 6-phosphate <=> alpha-D-Glucose 6-phosphate. alpha-D-Glucose 6-phosphate <=> D-Fructose 6-phosphate (R13199, EC 5.3.1.9). Catalysed by glucose-6-phosphate isomerase: pgi (LU276_00340).
10) alpha-D-Glucose 6-phosphate <=> beta-D-Glucose 6-phosphate (R02739, EC 5.3.1.9). Catalysed by glucose-6-phosphate isomerase: pgi.

## Reaction sequence 7 (genes listed for only part of it)
1) L-Aspartate <=> 4-Phospho-L-aspartate. ATP + L-Aspartate <=> ADP + 4-Phospho-L-aspartate (R00480, EC 2.7.2.4). Catalysed by aspartate kinase: LU276_03705.
2) 4-Phospho-L-aspartate <=> L-Aspartate 4-semialdehyde. L-Aspartate 4-semialdehyde + Orthophosphate + NADP+ <=> 4-Phospho-L-aspartate + NADPH + H+ (R02291, EC 1.2.1.11). Catalysed by aspartate-semialdehyde dehydrogenase: asd (LU276_05780).
3) L-Aspartate 4-semialdehyde <=> L-2,4-Diaminobutanoate. L-Glutamate + L-Aspartate 4-semialdehyde <=> 2-Oxoglutarate + L-2,4-Diaminobutanoate (R06977, EC 2.6.1.76). Catalysed by diaminobutyrate-2-oxoglutarate transaminase: LU276_07410.
4) L-2,4-Diaminobutanoate <=> N(gamma)-Acetyldiaminobutyrate. Reaction R06978. No gene is listed for this step.
5) N(gamma)-Acetyldiaminobutyrate <=> Ectoine. Reaction R06979. No gene is listed for this step.

## Further reactions
* Acetyl-CoA <=> Malonyl-CoA. ATP + Acetyl-CoA + HCO3- <=> ADP + Orthophosphate + Malonyl-CoA (R00742, EC 6.4.1.2). Catalysed by acetyl-CoA carboxylase, biotin carboxylase subunit: accC (LU276_04770); acetyl-CoA carboxylase carboxyl transferase subunit alpha: LU276_08625; acetyl-CoA carboxylase carboxyl transferase subunit beta: accD (LU276_06980); acetyl-CoA carboxylase biotin carboxyl carrier protein: accB (LU276_04775).
* 3-Hydroxypropionyl-CoA <=> Propenoyl-CoA. 3-Hydroxypropionyl-CoA <=> Propenoyl-CoA + H2O (R03045, EC 4.2.1.17). Catalysed by 3-hydroxyacyl-CoA dehydrogenase / enoyl-CoA hydratase / 3-hydroxybutyryl-CoA epimerase / enoyl-CoA isomerase: fadB (LU276_00395).
* Crotonoyl-CoA <=> (S)-3-Hydroxybutanoyl-CoA. (S)-3-Hydroxybutanoyl-CoA <=> Crotonoyl-CoA + H2O (R03026, EC 4.2.1.17). Catalysed by 3-hydroxyacyl-CoA dehydrogenase / enoyl-CoA hydratase / 3-hydroxybutyryl-CoA epimerase / enoyl-CoA isomerase: fadB.
* (S)-3-Hydroxybutanoyl-CoA <=> Acetoacetyl-CoA. (S)-3-Hydroxybutanoyl-CoA + NAD+ <=> Acetoacetyl-CoA + NADH + H+ (R01975, EC 1.1.1.35). Catalysed by 3-hydroxyacyl-CoA dehydrogenase / enoyl-CoA hydratase / 3-hydroxybutyryl-CoA epimerase / enoyl-CoA isomerase: fadB.
* Acetoacetyl-CoA <=> Acetyl-CoA. 2 Acetyl-CoA <=> CoA + Acetoacetyl-CoA (R00238, EC 2.3.1.16, 2.3.1.9). Catalysed by acetyl-CoA C-acetyltransferase: LU276_03300; acetyl-CoA acyltransferase: fadA (LU276_00400).
* Pyruvate <=> Phosphoenolpyruvate. ATP + Pyruvate + H2O <=> AMP + Phosphoenolpyruvate + Orthophosphate (R00199, EC 2.7.9.2). Catalysed by pyruvate, water dikinase: ppsA (LU276_03470).
* 2-Oxoglutarate <=> Isocitrate. Isocitrate + NADP+ <=> 2-Oxoglutarate + CO2 + NADPH + H+ (R00267, EC 1.1.1.42). Catalysed by isocitrate dehydrogenase: LU276_07330.
* Isocitrate <=> cis-Aconitate. Isocitrate <=> cis-Aconitate + H2O (R01900, EC 4.2.1.3). Catalysed by aconitate hydratase 2 / 2-methylisocitrate dehydratase: LU276_07415.
* cis-Aconitate <=> Citrate. Citrate <=> cis-Aconitate + H2O (R01325, EC 4.2.1.3). Catalysed by aconitate hydratase 2 / 2-methylisocitrate dehydratase: LU276_07415.
* Oxaloacetate + Acetyl-CoA <=> Citrate. Citrate + CoA <=> Acetyl-CoA + H2O + Oxaloacetate (R00351, EC 2.3.3.1, 2.3.3.5). Catalysed by citrate synthase: gltA (LU276_00290); 2-methylcitrate synthase: prpC.
* Isocitrate <=> Oxalosuccinate. Isocitrate + NADP+ <=> Oxalosuccinate + NADPH + H+ (R01899, EC 1.1.1.42). Catalysed by isocitrate dehydrogenase: LU276_07330.
* Oxalosuccinate <=> 2-Oxoglutarate. Oxalosuccinate <=> 2-Oxoglutarate + CO2 (R00268, EC 1.1.1.42). Catalysed by isocitrate dehydrogenase: LU276_07330.
* 2-Oxoglutarate <=> L-Glutamate. L-Glutamate + NADP+ + H2O <=> 2-Oxoglutarate + Ammonia + NADPH + H+ (R00248, EC 1.4.1.4). Catalysed by glutamate dehydrogenase (NADP+): gdhA (LU276_02345).
* 5-Aminopentanoate <=> 5-Oxopentanoate. 5-Aminopentanoate + 2-Oxoglutarate <=> 5-Oxopentanoate + L-Glutamate (R02274, EC 2.6.1.48). Catalysed by 4-aminobutyrate aminotransferase / (S)-3-amino-2-methylpropionate transaminase / 5-aminovalerate transaminase: gabT (LU276_01490).
* 5-Oxopentanoate <=> Glutarate. 5-Oxopentanoate + NAD+ + H2O <=> Glutarate + NADH + H+ (R02401, EC 1.2.1.20). Catalysed by succinate-semialdehyde dehydrogenase / glutarate-semialdehyde dehydrogenase: LU276_01495.
* Glycine <=> L-Serine. 5,10-Methylenetetrahydrofolate + Glycine + H2O <=> Tetrahydrofolate + L-Serine (R00945, EC 2.1.2.1). Catalysed by glycine hydroxymethyltransferase: LU276_08100.
* Hydroxypyruvate <=> D-Glycerate. D-Glycerate + NAD+ <=> Hydroxypyruvate + NADH + H+ (R01388, EC 1.1.1.29). Catalysed by glycerate dehydrogenase: LU276_01400.
* 2-Phospho-D-glycerate <=> Phosphoenolpyruvate. 2-Phospho-D-glycerate <=> Phosphoenolpyruvate + H2O (R00658, EC 4.2.1.11). Catalysed by enolase 1/2/3: eno (LU276_06890).
* 5-Carboxy-2-pentenoyl-CoA <=> (3S)-3-Hydroxyadipyl-CoA. 5-Carboxy-2-pentenoyl-CoA + H2O <=> (3S)-3-Hydroxyadipyl-CoA (R06942, EC 4.2.1.17). Catalysed by 3-hydroxyacyl-CoA dehydrogenase / enoyl-CoA hydratase / 3-hydroxybutyryl-CoA epimerase / enoyl-CoA isomerase: fadB.
* (3S)-3-Hydroxyadipyl-CoA <=> 3-Oxoadipyl-CoA. (3S)-3-Hydroxyadipyl-CoA + NAD+ <=> 3-Oxoadipyl-CoA + NADH + H+ (R06941, EC 1.1.1.35). Catalysed by 3-hydroxyacyl-CoA dehydrogenase / enoyl-CoA hydratase / 3-hydroxybutyryl-CoA epimerase / enoyl-CoA isomerase: fadB.
* 3-Oxoadipyl-CoA <=> Succinyl-CoA. Succinyl-CoA + Acetyl-CoA <=> CoA + 3-Oxoadipyl-CoA (R00829, EC 2.3.1.16, 2.3.1.174). Catalysed by acetyl-CoA acyltransferase: fadA; 3-oxoadipyl-CoA thiolase: pcaF (LU276_00935).
* 10-Formyltetrahydrofolate <=> 5,10-Methenyltetrahydrofolate. 5,10-Methenyltetrahydrofolate + H2O <=> 10-Formyltetrahydrofolate + H+ (R01655, EC 3.5.4.9). Catalysed by methylenetetrahydrofolate dehydrogenase (NADP+) / methenyltetrahydrofolate cyclohydrolase: folD (LU276_03595).
* 5,10-Methenyltetrahydrofolate <=> 5,10-Methylenetetrahydrofolate. 5,10-Methylenetetrahydrofolate + NADP+ <=> 5,10-Methenyltetrahydrofolate + NADPH (R01220, EC 1.5.1.5). Catalysed by methylenetetrahydrofolate dehydrogenase (NADP+) / methenyltetrahydrofolate cyclohydrolase: folD.
* (2R)-3-Sulfolactate <=> 3-Sulfopyruvate. (2R)-3-Sulfolactate + NAD+ <=> 3-Sulfopyruvate + NADH + H+ (R07136, EC 1.1.1.37). Catalysed by malate dehydrogenase: LU276_07140.
* 5-Carboxymethyl-2-hydroxymuconate <=> 5-Carboxy-2-oxohept-3-enedioate (R04379, EC 5.3.3.10). Catalysed by 5-carboxymethyl-2-hydroxymuconate isomerase: LU276_01410.
* (S)-Malate <=> Pyruvate + CO2. (S)-Malate + NADP+ <=> Pyruvate + CO2 + NADPH + H+ (R00216, EC 1.1.1.40). Catalysed by malate dehydrogenase (oxaloacetate-decarboxylating)(NADP+): LU276_07305.
* Sulfite <=> Hydrogen sulfide. Hydrogen sulfide + 3 NADP+ + 3 H2O <=> Sulfite + 3 NADPH + 3 H+ (R00858, EC 1.8.1.2). Catalysed by sulfite reductase (NADPH) hemoprotein beta-component: LU276_03440.
* 3-(Methylthio)propanoyl-CoA <=> 3-(Methylthio)acryloyl-CoA. 3-(Methylthio)propanoyl-CoA + Acceptor <=> 3-(Methylthio)acryloyl-CoA + Reduced acceptor (R11130, EC 1.3.99.41). Catalysed by 3-(methylsulfanyl)propanoyl-CoA dehydrogenase: LU276_03610, LU276_03615, LU276_09245.
* Glycolate <=> Glyoxylate. Glycolate + NAD+ <=> Glyoxylate + NADH + H+ (R00717, EC 1.1.1.29). Catalysed by glycerate dehydrogenase: LU276_01400.
* Succinate <=> Succinyl-CoA. Succinyl-CoA + Acetate <=> Acetyl-CoA + Succinate (R10343, EC 2.8.3.18). Catalysed by succinyl-CoA:acetate CoA-transferase: LU276_03295.
* Fumarate + Acetoacetate <=> 4-Fumarylacetoacetate. Acetoacetate + Fumarate <=> 4-Fumarylacetoacetate + H2O (R01364, EC 3.7.1.2). Catalysed by fumarylacetoacetate (FAA) hydrolase: LU276_09145.
* (S)-Malate <=> Glyoxylate. (S)-Malate + CoA <=> Acetyl-CoA + H2O + Glyoxylate (R00472, EC 2.3.3.9). Catalysed by malate synthase: LU276_08085.
* Pyruvate <=> Acetyl-CoA. Pyruvate + CoA + NAD+ <=> Acetyl-CoA + CO2 + NADH + H+ (R00209, EC 1.2.1.104). Catalysed by pyruvate dehydrogenase E1 component: aceE (LU276_04855); dihydrolipoyl dehydrogenase: lpdA (LU276_00325); pyruvate dehydrogenase E2 component (dihydrolipoyllysine-residue acetyltransferase): LU276_04850.
* Succinate semialdehyde <=> Succinate. Succinate semialdehyde + NAD+ + H2O <=> Succinate + NADH + H+ (R00713, EC 1.2.1.16). Catalysed by succinate-semialdehyde dehydrogenase / glutarate-semialdehyde dehydrogenase: LU276_01495.
* Succinate semialdehyde <=> Succinate. Succinate semialdehyde + NADP+ + H2O <=> Succinate + NADPH + H+ (R00714, EC 1.2.1.16, 1.2.1.79). Catalysed by succinate-semialdehyde dehydrogenase / glutarate-semialdehyde dehydrogenase: LU276_01495.
* 4-Methylcatechol <=> 3-Methyl-cis,cis-hexadienedioate. 4-Methylcatechol + Oxygen <=> 3-Methyl-cis,cis-hexadienedioate (R05299, EC 1.13.11.1). Catalysed by catechol 1,2-dioxygenase: catA.

This pathway is Microbial metabolism in diverse environments - Moraxella haemolytica.
KEGG pathway mhac01120
Class: Pathway map
